Lysine biosynthesis in Streptomyces albus J1074
Subsystem of Path2Models BMID000000142451, a genome-scale metabolic model of Streptomyces albus J1074. It holds 15 reactions and 16 genes.
The model assigns no subsystems; reactions are grouped by the KEGG pathway of their KEGG reaction, so a group may be only a fragment of its pathway. Arrows are two-way because the pipeline did not curate directions.

- ATP + L-aspartate(1-) ⇌ 4-phosphonato-L-aspartic acid(2-) + ADP in the intracellular. ATP:L-aspartate 4-phosphotransferase (EC 2.7.2.4), encoded by XNR_2759. KEGG R00480.
- H(+) + 4-phosphonato-L-aspartic acid(2-) + NADPH ⇌ L-aspartate 4-semialdehyde + NADP(+) + phosphate in the intracellular. L-Aspartate-4-semialdehyde:NADP+ oxidoreductase (phosphorylating) (EC 1.2.1.11), encoded by XNR_2758 or XNR_4304. KEGG R02291.
- H(+) + NADH(2-) + L-aspartate 4-semialdehyde ⇌ L-homoserine zwitterion + NAD(+) in the intracellular. L-Homoserine:NAD+ oxidoreductase (EC 1.1.1.3), encoded by XNR_1479. KEGG R01773.
- H(+) + L-aspartate 4-semialdehyde + NADPH ⇌ L-homoserine zwitterion + NADP(+) in the intracellular. L-homoserine:NADP+ oxidoreductase (EC 1.1.1.3), encoded by XNR_1479. KEGG R01775.
- H(+) + NADPH + (S)-2,3-dihydrodipicolinate ⇌ (S)-2,3,4,5-tetrahydrodipicolinate(2-) + NADP(+) in the intracellular. 2,3,4,5-Tetrahydrodipicolinate:NADP+ oxidoreductase (EC 1.3.1.26), encoded by XNR_0581 or XNR_1128. KEGG R04199.
- H(+) + NADH(2-) + (S)-2,3-dihydrodipicolinate ⇌ (S)-2,3,4,5-tetrahydrodipicolinate(2-) + NAD(+) in the intracellular. 2,3,4,5-Tetrahydrodipicolinate:NAD+ oxidoreductase (EC 1.3.1.26), encoded by XNR_0581 or XNR_1128. KEGG R04198.
- H2O + (S)-2,3,4,5-tetrahydrodipicolinate(2-) + succinyl-CoA(5-) ⇌ CoA + L-2-succinylamino-6-oxoheptanedioate(3-) in the intracellular. Succinyl-CoA:2,3,4,5-tetrahydropyridine-2,6-dicarboxylate N-succinyltransferase (EC 2.3.1.117), encoded by XNR_4944. KEGG R04365.
- L-2-succinylamino-6-oxoheptanedioate(3-) + L-glutamate ⇌ N-(3-carboxylatopropionyl)-LL-2,6-diaminopimelate(2-) + 2-oxoglutarate in the intracellular. N-Succinyl-L-2,6-diaminoheptanedioate:2-oxoglutarate amino-transferase (EC 2.6.1.17), encoded by XNR_3189. KEGG R04475.
- succinate(2-) + (2S,6S)-2,6-diaminopimelic acid dizwitterion ⇌ N-(3-carboxylatopropionyl)-LL-2,6-diaminopimelate(2-) + H2O in the intracellular. N-Succinyl-LL-2,6-diaminoheptanedioate amidohydrolase (EC 3.5.1.18), encoded by XNR_1668. KEGG R02734.
- pyruvate + L-aspartate 4-semialdehyde ⇌ H(+) + H2O + (4S)-4-hydroxy-2,3,4,5-tetrahydro-(2S)-dipicolinate in the intracellular. L-aspartate-4-semialdehyde hydro-lyase [adding pyruvate and cyclizing; (2S,4S)-4-hydroxy-2,3,4,5-tetrahydrodipicolinate-forming] (EC 4.3.3.-, 4.3.3.7), encoded by XNR_1123. KEGG R10147.
- H(+) + UDP-N-acetylmuramoyl-L-alanyl-D-glutamyl-6-carboxy-L-lysyl-D-alanyl-D-alanine + ADP + phosphate ⇌ UDP-N-acetylmuramoyl-L-alanyl-D-gamma-glutamyl-meso-2,6-diaminoheptanedioate(4-) + ATP + D-alanyl-D-alanine in the intracellular. UDP-N-acetylmuramoyl-L-alanyl-D-glutamyl-meso-2,6-diaminoheptanedioate:D-alanyl-D-alanine ligase(ADP-forming) (EC 6.3.2.10, 6.3.2.15), encoded by XNR_4791. KEGG R04617.
- H(+) + UDP-N-acetylmuramoyl-L-alanyl-D-gamma-glutamyl-meso-2,6-diaminoheptanedioate(4-) + ADP + phosphate ⇌ ATP + meso-2,6-diaminopimelic acid dizwitterion + UDP-N-acetylmuramoyl-L-alanyl-D-glutamate(4-) in the intracellular. UDP-N-acetylmuramoyl-L-alanyl-D-glutamate:(L)-meso-2,6-diaminoheptanedioate gamma-ligase (ADP-forming) (EC 6.3.2.13), encoded by XNR_4790. KEGG R02788.
- (2S,6S)-2,6-diaminopimelic acid dizwitterion ⇌ meso-2,6-diaminopimelic acid dizwitterion in the intracellular. LL-2,6-Diaminoheptanedioate 2-epimerase (EC 5.1.1.7), encoded by XNR_1072. KEGG R02735.
- H(+) + meso-2,6-diaminopimelic acid dizwitterion ⇌ CO(2) + L-lysinium(1+) in the intracellular. meso-2,6-diaminoheptanedioate carboxy-lyase (L-lysine-forming) (EC 4.1.1.20), encoded by XNR_1480 or XNR_1971. KEGG R00451.
- H2O + but-1-ene-1,2,4-tricarboxylate ⇌ (2R)-homocitrate in the intracellular. 2-Hydroxybutane-1,2,4-tricarboxylate hydro-lyase (EC 4.2.1.114, 4.2.1.36, 4.2.1.79), encoded by XNR_0780. KEGG R03444.

Genes: XNR_2759, XNR_2758, XNR_4304, XNR_1479, XNR_4791, XNR_1123, XNR_0581, XNR_1128, XNR_4944, XNR_3189, XNR_1668, XNR_1072, XNR_1480, XNR_1971, XNR_4790, XNR_0780